One subsystem of 2775506928_genes (wtscott31/megasphaera-mjr8396c-gem), a genome-scale metabolic model of an organism or community that the file does not name: 4 reactions and 2 genes.

1. 3-Hydroxypropionyl-CoA hydro-lyase, EC 4.2.1.116
   3-Hydroxypropanoyl-CoA <-> H2O + Acrylyl-CoA  (cytosol)
   Genes: 2776381616

2. Acetyl-CoA carbon-dioxide ligase, EC 2.1.3.15
   Acetyl-CoA + carboxybiotin -> Malonyl-CoA + BIOT  (cytosol)

3. biotin-carboxyl-carrier-protein:carbon-dioxide ligase (ADP-forming), EC 6.3.4.14
   ATP + H2CO3 + Holo-[carboxylase] -> Phosphate + H+ + ADP + Carboxybiotin-carboxyl-carrier protein  (cytosol)
   Genes: 2776382307

4. Acetyl-CoA:carbon-dioxide ligase (ADP-forming), EC 2.1.3.15
   Acetyl-CoA + Carboxybiotin-carboxyl-carrier protein -> Malonyl-CoA + Holo-[carboxylase]  (cytosol)

Genes: 2776381616, 2776382307

Subsystem: glyoxylate assimilation